Methylglyoxal Metabolism in an organism or community that the file does not name
Subsystem of SRR9221948.asm1 (Gibbons-Lab/2021_microbiome_course_data), a genome-scale metabolic model of an organism or community that the file does not name. It holds 7 reactions and 11 genes.
The model file names no subsystems; reactions are grouped by the subsystem or pathway that their identifiers have in BiGG, VMH, KEGG or MetaCyc, so a group may be only a fragment of its pathway.

reaction | equation | compartment | EC | gene rule | PMID
Aminoacetone:oxygen oxidoreductase(deaminating)(flavin-containing) | Aminoacetone + H2O + O2 => Hydrogen peroxide + Methylglyoxal + Ammonium | cytosol | 1.4.3.21, 1.4.3.4, 1.4.3.6 | - | -
Aldose reductase (methylglyoxal) | H+ + Methylglyoxal + NADPH => Acetol cytosol + NADP+ | cytosol | 1.1.1.- | k141_149_9 or k141_173_96 or k141_41_9 or k141_48_56 or k141_52_164 or k141_53_35 or k141_6_33 | -
D-Lactaldehyde:NAD+ 1-oxidoreductase | H+ + Methylglyoxal + NADH => D-Lactaldehyde + NAD+ | cytosol | 1.1.1.78, 1.1.1.79 | k141_149_9 or k141_6_33 | -
Lacaldehyde reductase (R-propane-1,2-diol forming) | H+ + D-Lactaldehyde + NADH <=> (R)-Propane-1,2-diol + NAD+ | cytosol | 1.1.1.77 | k141_28_152 or k141_6_33 | -
Lactoylglutathione lyase | Reduced glutathione + Methylglyoxal => (R)-S-Lactoylglutathione | cytosol | 4.4.1.5 | k141_133_99 | -
Hydroxyacylglutathione hydrolase | H2O + (R)-S-Lactoylglutathione => Reduced glutathione + H+ + D-Lactate | cytosol | 3.1.2.6 | k141_28_116 | -
Methylglyoxal synthase | Dihydroxyacetone phosphate => Methylglyoxal + Phosphate | cytosol | 4.2.3.3 | k141_169_23 (can also be spontaneous) | -

Genes: k141_149_9, k141_173_96, k141_41_9, k141_48_56, k141_52_164, k141_53_35, k141_6_33, k141_28_116, k141_28_152, k141_133_99, k141_169_23